Reactions with no subsystem in an organism or community that the file does not name (part 2 of 2)
Subsystem of Bacteroides_52 (cgj-tang/MAMBO_MCMC_run), a genome-scale metabolic model of an organism or community that the file does not name. It holds 287 reactions and 227 genes.

144. 13-methyl-3-oxo-tetra-decanoyl-ACP:NADP+ oxidoreductase, EC 1.1.1.0
   NADPH + H+ + 13-methyl-3-oxo-tetra-decanoyl-ACP <-> NADP + 13-methyl-3-hydroxy-tetra-decanoyl-ACP  (cytosol_0)
   Genes: (kb|g.3043.peg.1300) or (kb|g.3043.peg.1716) or (kb|g.3043.peg.3681)

145. 13-methyl-3-hydroxy-tetra-decanoyl-ACP hydro-lyase, EC 4.2.1.0
   13-methyl-3-hydroxy-tetra-decanoyl-ACP -> H2O + 13-methyl-trans-tetra-dec-2-enoyl-ACP  (cytosol_0)
   Genes: unknown gene

146. 13-methyl-trans-tetra-dec-2-enoyl-ACP:NAD+ oxidoreductase (A-specific), EC 1.3.1.0
   NADH + H+ + 13-methyl-trans-tetra-dec-2-enoyl-ACP -> NAD + 13-methyl-tetra-decanoyl-ACP  (cytosol_0)
   Genes: kb|g.3043.peg.2941

147. 13-methyl-tetra-decanoyl-ACP:malonyl-[acyl-carrier-protein] C-acyltransferase (decarboxylating), EC 2.3.1.0
   H+ + Malonyl-acyl-carrierprotein- + 13-methyl-tetra-decanoyl-ACP -> CO2 + ACP + 15-methyl-3-oxo-hexa-decanoyl-ACP  (cytosol_0)
   Genes: (kb|g.3043.peg.3088) and ((kb|g.3043.peg.1213) or (kb|g.3043.peg.1504) or (kb|g.3043.peg.1663))

148. 15-methyl-3-oxo-hexa-decanoyl-ACP:NADP+ oxidoreductase, EC 1.1.1.0
   NADPH + H+ + 15-methyl-3-oxo-hexa-decanoyl-ACP <-> NADP + 15-methyl-3-hydroxy-hexa-decanoyl-ACP  (cytosol_0)
   Genes: (kb|g.3043.peg.1300) or (kb|g.3043.peg.1716) or (kb|g.3043.peg.3681)

149. 15-methyl-3-hydroxy-hexa-decanoyl-ACP hydro-lyase, EC 4.2.1.0
   15-methyl-3-hydroxy-hexa-decanoyl-ACP -> H2O + 15-methyl-trans-hexa-dec-2-enoyl-ACP  (cytosol_0)
   Genes: unknown gene

150. 15-methyl-trans-hexa-dec-2-enoyl-ACP:NAD+ oxidoreductase (A-specific), EC 1.3.1.0
   NADH + H+ + 15-methyl-trans-hexa-dec-2-enoyl-ACP -> NAD + 15-methyl-hexa-decanoyl-ACP  (cytosol_0)
   Genes: kb|g.3043.peg.2941

151. diacylglycerol kinase (n-C12:0), EC 2.7.1.107
   ATP + 1,2-Diacyl-sn-glycerol didodecanoyl <-> ADP + 1,2-didodecanoyl-sn-glycerol 3-phosphate  (cytosol_0)
   Genes: kb|g.3043.peg.1738

152. CDP-diacylglycerol synthetase (n-C12:0), EC 2.7.7.41
   CTP + 1,2-didodecanoyl-sn-glycerol 3-phosphate <-> PPi + CDP-1,2-didodecanoylglycerol  (cytosol_0)
   Genes: kb|g.3043.peg.2374

153. Phosphatidylserine syntase (n-C12:0), EC 2.7.8.8
   L-Serine + CDP-1,2-didodecanoylglycerol -> CMP + H+ + phosphatidylserine didodecanoyl  (cytosol_0)
   Genes: kb|g.3043.peg.3201

154. Phosphatidylserine decarboxylase (n-C12:0), EC 4.1.1.65
   2 H+ + phosphatidylserine didodecanoyl <-> CO2 + phosphatidylethanolamine didodecanoyl  (cytosol_0)
   Genes: kb|g.3043.peg.3051

155. 4-methyl-3-oxo-pentanoyl-ACP:NADP+ oxidoreductase, EC 1.1.1.0
   NADPH + H+ + 4-methyl-3-oxo-pentanoyl-ACP <-> NADP + 4-methyl-3-hydroxy-pentanoyl-ACP  (cytosol_0)
   Genes: (kb|g.3043.peg.1300) or (kb|g.3043.peg.1716) or (kb|g.3043.peg.3681)

156. 12-methyl-3-oxo-tridecanoyl-ACP:NADP+ oxidoreductase, EC 1.1.1.0
   NADPH + H+ + 12-methyl-3-oxo-tridecanoyl-ACP <-> NADP + 12-methyl-3-hydroxy-tridecanoyl-ACP  (cytosol_0)
   Genes: (kb|g.3043.peg.1300) or (kb|g.3043.peg.1716) or (kb|g.3043.peg.3681)

157. diacylglycerol kinase (n-C16:0), EC 2.7.1.107
   ATP + 1,2-Diacyl-sn-glycerol dihexadecanoyl <-> ADP + 1,2-dihexadecanoyl-sn-glycerol 3-phosphate  (cytosol_0)
   Genes: kb|g.3043.peg.1738

158. CDP-diacylglycerol synthetase (n-C16:0), EC 2.7.7.41
   CTP + 1,2-dihexadecanoyl-sn-glycerol 3-phosphate <-> PPi + CDP-1,2-dihexadecanoylglycerol  (cytosol_0)
   Genes: kb|g.3043.peg.2374

159. Phosphatidylserine syntase (n-C16:0), EC 2.7.8.8
   L-Serine + CDP-1,2-dihexadecanoylglycerol -> CMP + H+ + phosphatidylserine dihexadecanoyl  (cytosol_0)
   Genes: kb|g.3043.peg.3201

160. Phosphatidylserine decarboxylase (n-C16:0), EC 4.1.1.65
   2 H+ + phosphatidylserine dihexadecanoyl <-> CO2 + phosphatidylethanolamine dihexadecanoyl  (cytosol_0)
   Genes: kb|g.3043.peg.3051

161. Poly(glycerol-phosphate) alpha-glucosyltransferase, EC 2.4.1.52
   45 UDP-glucose + Prenol-45n teichoic acid <-> 45 UDP + Prenol-45n teichoic acid-glucose substituted  (cytosol_0)
   Genes: kb|g.3043.peg.1712

162. 3-Oxooctodecanoyl-ACP:malonyl-[acyl-carrier-protein] C-acyltransferase (decarboxylating), EC 2.3.1.0
   H+ + hexadecanoyl-acp + Malonyl-acyl-carrierprotein- -> CO2 + ACP + 3-Oxooctodecanoyl-ACP  (cytosol_0)
   Genes: (kb|g.3043.peg.3088) and ((kb|g.3043.peg.1213) or (kb|g.3043.peg.1504) or (kb|g.3043.peg.1663))

163. 3-Hydroxyoctodecanoyl-ACP:NADP+ oxidoreductase, EC 1.1.1.0
   NADPH + H+ + 3-Oxooctodecanoyl-ACP <-> NADP + 3-Hydroxyoctodecanoyl-ACP  (cytosol_0)
   Genes: (kb|g.3043.peg.1300) or (kb|g.3043.peg.1716) or (kb|g.3043.peg.3681)

164. NAD kinase (dTTP), EC 2.7.1.23
   NAD + TTP <-> NADP + dTDP  (cytosol_0)
   Genes: kb|g.3043.peg.3900

165. cysteine synthase (Thiosulfate), EC 2.5.1.47, 2.5.1.49
   H2S2O3 + O-Acetyl-L-serine + trdrd -> Acetate + Sulfite + L-Cysteine + trdox  (cytosol_0)
   Genes: kb|g.3043.peg.3793

166. myristoyl-lipoteichoic acid synthesis (n=24), linked, N-acetylglucosamine substituted, EC 2.7.8.-
   24 UDP-N-acetylglucosamine + Myristoyllipoteichoic acid (n=24), linked, unsubstituted <-> 24 UDP + Myristoyllipoteichoic acid (n=24), linked, N-acetyl-D-glucosamine  (cytosol_0)
   Genes: kb|g.3043.peg.3397

167. FACOAL150(ISO), EC 6.2.1.3
   ATP + CoA + H+ + fa3 -> PPi + AMP + fa3coa  (cytosol_0)
   Genes: (kb|g.3043.peg.75) or (kb|g.3043.peg.1257) or (kb|g.3043.peg.553) or (kb|g.3043.peg.3597) or (kb|g.3043.peg.2925)

168. Undecaprenyl-diphospho-N-acetylmuramoyl-(N-acetylglucosamine)-, EC 6.3.1.2
   ATP + NH3 + Undecaprenyl-diphospho-N-acetylmuramoyl--N-acetylglucosamine-L-ala-D-glu-meso-2-6-diaminopimeloyl-D-ala-D-ala -> ADP + Phosphate + H+ + Undecaprenyl-diphospho-N-acetylmuramoyl-(N-acetylglucosamine)-L-alanyl-D-glutaminyl-meso-2,6-diaminopimeloyl-D-alanyl-D-alanine  (cytosol_0)
   Genes: kb|g.3043.peg.926

169. S-adenosyl-L-methionine:cobalt-factor-II C20-methyltransferase, EC 2.1.1.151
   S-Adenosyl-L-methionine + Cobalt-precorrin 2 <-> S-Adenosyl-homocysteine + H+ + Cobalt-precorrin 3  (cytosol_0)
   Genes: kb|g.3043.peg.2811

170. Protein biosynthesis
   -> Protein biosynthesis  (cytosol_0)
   Genes: (kb|g.3043.peg.3371) and (kb|g.3043.peg.2166) and (kb|g.3043.peg.2313) and (kb|g.3043.peg.2903) and (kb|g.3043.peg.2974) and (kb|g.3043.peg.375) and (kb|g.3043.peg.1651) and (kb|g.3043.peg.2918) and (kb|g.3043.peg.2720) and (kb|g.3043.peg.2411) and (kb|g.3043.peg.277) and (kb|g.3043.peg.1803) and (kb|g.3043.peg.3676) and (kb|g.3043.peg.3573) and (kb|g.3043.peg.3653) and (kb|g.3043.peg.2767) and (kb|g.3043.peg.2091) and (kb|g.3043.peg.2757) and (kb|g.3043.peg.1234) and (kb|g.3043.peg.1960) and (kb|g.3043.peg.2342) and (kb|g.3043.peg.2160) and (kb|g.3043.peg.2016) and unknown gene and (kb|g.3043.peg.1359) and unknown gene and (kb|g.3043.peg.2255) and (kb|g.3043.peg.1526) and (kb|g.3043.peg.1240) and (kb|g.3043.peg.1086) and (kb|g.3043.peg.2577) and (kb|g.3043.peg.3728) and (kb|g.3043.peg.1947) and (kb|g.3043.peg.2147) and (kb|g.3043.peg.554) and (kb|g.3043.peg.3800) and (kb|g.3043.peg.3107) and (kb|g.3043.peg.3883) and (kb|g.3043.peg.2300) and (kb|g.3043.peg.2034) and (kb|g.3043.peg.2324) and unknown genes and (kb|g.3043.peg.859) and (kb|g.3043.peg.2917) and (kb|g.3043.peg.2568) and (kb|g.3043.peg.2866) and (kb|g.3043.peg.2235) and (kb|g.3043.peg.1318) and (kb|g.3043.peg.2980) and (kb|g.3043.peg.2113) and (kb|g.3043.peg.2028) and unknown gene and (kb|g.3043.peg.2386) and (kb|g.3043.peg.383) and (kb|g.3043.peg.2485) and (kb|g.3043.peg.2737) and unknown gene and (kb|g.3043.peg.3619) and (kb|g.3043.peg.2259) and (kb|g.3043.peg.2798) and (kb|g.3043.peg.1515) and (kb|g.3043.peg.2673) and (kb|g.3043.peg.2848) and (kb|g.3043.peg.775) and unknown gene and (kb|g.3043.peg.2507) and (kb|g.3043.peg.48) and (kb|g.3043.peg.2644) and (kb|g.3043.peg.1480) and (kb|g.3043.peg.2557) and (kb|g.3043.peg.65) and (kb|g.3043.peg.2952) and (kb|g.3043.peg.141) and (kb|g.3043.peg.1284) and (kb|g.3043.peg.2651) and (kb|g.3043.peg.2591)

171. anteisoheptadecanoyl-lipoteichoic acid synthesis (n=24), linked, glucose substituted, EC 2.4.1.52
   24 UDP-glucose + Anteisoheptadecanoyllipoteichoic acid (n=24), linked, unsubstituted <-> 24 UDP + Anteisoheptadecanoyllipoteichoic acid (n=24), linked, glucose substituted  (cytosol_0)
   Genes: kb|g.3043.peg.1712

172. anteisoheptadecanoyl-lipoteichoic acid synthesis (n=24), linked, N-acetylglucosamine substituted, EC 2.7.8.-
   24 UDP-N-acetylglucosamine + Anteisoheptadecanoyllipoteichoic acid (n=24), linked, unsubstituted <-> 24 UDP + Anteisoheptadecanoyllipoteichoic acid (n=24), linked, N-acetyl-D-glucosamine  (cytosol_0)
   Genes: kb|g.3043.peg.3397

173. trans-Octodec-2-enoyl-ACP:NAD+ oxidoreductase (A-specific), EC 1.3.1.0
   NADH + H+ + trans-Octodec-2-enoyl-ACP -> NAD + Octodecanoyl-ACP  (cytosol_0)
   Genes: kb|g.3043.peg.2941

174. diacylglycerol kinase (n-C16:1), EC 2.7.1.107
   ATP + 1,2-Diacyl-sn-glycerol dihexadec-9-enoyl <-> ADP + 1,2-dihexadec-9-enoyl-sn-glycerol 3-phosphate  (cytosol_0)
   Genes: kb|g.3043.peg.1738

175. CDP-diacylglycerol synthetase (n-C16:1), EC 2.7.7.41
   CTP + 1,2-dihexadec-9-enoyl-sn-glycerol 3-phosphate <-> PPi + CDP-1,2-dihexadec-9-enoylglycerol  (cytosol_0)
   Genes: kb|g.3043.peg.2374

176. Phosphatidylserine syntase (n-C16:1), EC 2.7.8.8
   L-Serine + CDP-1,2-dihexadec-9-enoylglycerol -> CMP + H+ + phosphatidylserine dihexadec-9-enoyl  (cytosol_0)
   Genes: kb|g.3043.peg.3201

177. Phosphatidylserine decarboxylase (n-C16:1), EC 4.1.1.65
   2 H+ + phosphatidylserine dihexadec-9-enoyl <-> CO2 + phosphatidylethanolamine dihexadec-9enoyl  (cytosol_0)
   Genes: kb|g.3043.peg.3051

178. DNA replication
   -> DNA replication  (cytosol_0)
   Genes: (kb|g.3043.peg.1953) and (kb|g.3043.peg.581) and ((kb|g.3043.peg.3789) or (kb|g.3043.peg.3302) or (kb|g.3043.peg.2997) or (kb|g.3043.peg.873) or (kb|g.3043.peg.2389)) and unknown genes and (kb|g.3043.peg.300) and (kb|g.3043.peg.3992) and unknown genes and (kb|g.3043.peg.3962) and unknown gene and (kb|g.3043.peg.380) and unknown gene and (kb|g.3043.peg.1167) and (kb|g.3043.peg.4028) and (kb|g.3043.peg.3034) and (kb|g.3043.peg.2837) and (kb|g.3043.peg.2067) and (kb|g.3043.peg.1268) and (kb|g.3043.peg.2072) and unknown gene and (kb|g.3043.peg.654) and (kb|g.3043.peg.1852)

179. 1-octadec-7-enoyl-sn-glycerol 3-phosphate O-acyltransferase (n-C18:1), EC 2.3.1.51
   Octadecenoyl-ACP + 1-octadec-11-enoyl-sn-glycerol 3-phosphate -> ACP + 1,2-dioctadec-11-enoyl-sn-glycerol 3-phosphate  (cytosol_0)
   Genes: kb|g.3043.peg.2108

180. CDP-diacylglycerol synthetase (n-C18:1), EC 2.7.7.41
   CTP + 1,2-dioctadec-11-enoyl-sn-glycerol 3-phosphate <-> PPi + CDP-1,2-dioctadec-11-enoylglycerol  (cytosol_0)
   Genes: kb|g.3043.peg.2374

181. Phosphatidylserine syntase (n-C18:1), EC 2.7.8.8
   L-Serine + CDP-1,2-dioctadec-11-enoylglycerol -> CMP + H+ + phosphatidylserine dioctadec-11-enoyl  (cytosol_0)
   Genes: kb|g.3043.peg.3201

182. Phosphatidylserine decarboxylase (n-C18:1), EC 4.1.1.65
   2 H+ + phosphatidylserine dioctadec-11-enoyl <-> CO2 + phosphatidylethanolamine dioctadec-11-enoyl  (cytosol_0)
   Genes: kb|g.3043.peg.3051

183. diacylglycerol kinase (n-C18:1), EC 2.7.1.107
   ATP + 1,2-Diacyl-sn-glycerol dioctadec-11-enoyl <-> ADP + 1,2-dioctadec-11-enoyl-sn-glycerol 3-phosphate  (cytosol_0)
   Genes: kb|g.3043.peg.1738

184. Adenosine 3',5'-bisphosphate 3'(2')-phosphohydrolase, EC 3.1.3.7
   H2O + Adenosine 3-5-bisphosphate -> Phosphate + AMP + H+  (cytosol_0)
   Genes: kb|g.3043.peg.3656

185. anteisopentadecanoyl-lipoteichoic acid synthesis (n=24), linked, glucose substituted, EC 2.4.1.52
   24 UDP-glucose + Anteisopentadecanoyllipoteichoic acid (n=24), linked, unsubstituted <-> 24 UDP + Anteisopentadecanoyllipoteichoic acid (n=24), linked, glucose substituted  (cytosol_0)
   Genes: kb|g.3043.peg.1712

186. succinate dehyrdogenase
   FADH2 + Ubiquinone-8 -> FAD + Ubiquinol-8  (cytosol_0)
   Genes: (kb|g.3043.peg.1787) and (kb|g.3043.peg.1405)

187. NADPH:protein-disulfide oxidoreductase, EC 1.8.1.8
   NADP + Protein dithiol <-> NADPH + H+ + Protein disulfide  (cytosol_0)
   Genes: kb|g.3043.peg.1999

188. teichuronic acid (n=45), unlinked, GalNAc-GlcA repeated
   45 UDPglucuronate + 45 UDP-N-acetyl-D-galactosamine <-> 45 UDP + 45 H+ + 45 UMP + teichuronic acid (GlcA + GalNac, 45 repeating unit)  (cytosol_0)
   Genes: unknown genes and (kb|g.3043.peg.363)

189. 2-Acetolactate methylmutase, EC 5.4.99.3
   ALCTT <-> 2-Oxo-3-hydroxyisovalerate  (cytosol_0)
   Genes: kb|g.3043.peg.3077

190. PPTT, EC 2.5.1.-, 2.5.1.33
   Isopentenyldiphosphate + pendp -> PPi + all-trans-Hexaprenyl diphosphate  (cytosol_0)
   Genes: (kb|g.3043.peg.2224) or (kb|g.3043.peg.1262)

191. trans-hexaprenyltranstransferase, EC 2.5.1.-, 2.5.1.30
   Isopentenyldiphosphate + all-trans-Hexaprenyl diphosphate -> PPi + all-trans-Heptaprenyl diphosphate  (cytosol_0)
   Genes: (kb|g.3043.peg.2224) or (kb|g.3043.peg.1262)

192. rxn12008, EC 2.5.1.-
   Isopentenyldiphosphate + all-trans-Heptaprenyl diphosphate -> PPi + Farnesylfarnesylgeraniol  (cytosol_0)
   Genes: (kb|g.3043.peg.2224) or (kb|g.3043.peg.1262)

193. palmitoyl-1-acylglycerol-3-phosphate O-acyltransferase, EC 2.3.1.51
   Palmitoyl-CoA + 1-hexadecanoyl-sn-glycerol 3-phosphate -> CoA + 1,2-dihexadecanoyl-sn-glycerol 3-phosphate  (cytosol_0)
   Genes: kb|g.3043.peg.2108

194. isohexadecanoyl-lipoteichoic acid synthesis (n=24), linked, N-acetylglucosamine substituted, EC 2.7.8.-
   24 UDP-N-acetylglucosamine + Isohexadecanoyllipoteichoic acid (n=24), linked, unsubstituted <-> 24 UDP + Isohexadecanoyllipoteichoic acid (n=24), linked, N-acetyl-D-glucosamine  (cytosol_0)
   Genes: kb|g.3043.peg.3397

195. stearoyl-lipoteichoic acid synthesis (n=24), linked, N-acetylglucosamine substituted, EC 2.7.8.-
   24 UDP-N-acetylglucosamine + Stearoyllipoteichoic acid (n=24), linked, unsubstituted <-> 24 UDP + Stearoyllipoteichoic acid (n=24), linked, N-acetyl-D-glucosamine  (cytosol_0)
   Genes: kb|g.3043.peg.3397

196. FACOAL160(ISO), EC 6.2.1.3
   ATP + CoA + H+ + fa6 -> PPi + AMP + fa6coa  (cytosol_0)
   Genes: (kb|g.3043.peg.75) or (kb|g.3043.peg.1257) or (kb|g.3043.peg.553) or (kb|g.3043.peg.3597) or (kb|g.3043.peg.2925)

197. palmitoyl-lipoteichoic acid synthesis (n=24), linked, glucose substituted, EC 2.4.1.52
   24 UDP-glucose + Palmitoyllipoteichoic acid (n=24), linked, unsubstituted <-> 24 UDP + Palmitoyllipoteichoic acid (n=24), linked, glucose substituted  (cytosol_0)
   Genes: kb|g.3043.peg.1712

198. Dihydrolipoamide:NAD+ oxidoreductase, EC 1.8.1.4
   NAD + Dihydrolipoamide <-> NADH + H+ + Lipoamide  (cytosol_0)
   Genes: kb|g.3043.peg.1885

199. hydrogen peroxide reductase (thioredoxin), EC 1.11.1.-
   H2O2 + trdrd -> 2 H2O + trdox  (cytosol_0)
   Genes: (kb|g.3043.peg.2015) or (kb|g.3043.peg.3770) or (kb|g.3043.peg.3964) or (kb|g.3043.peg.3168)

200. isohexadecanoyl-lipoteichoic acid synthesis (n=24), linked, glucose substituted, EC 2.4.1.52
   24 UDP-glucose + Isohexadecanoyllipoteichoic acid (n=24), linked, unsubstituted <-> 24 UDP + Isohexadecanoyllipoteichoic acid (n=24), linked, glucose substituted  (cytosol_0)
   Genes: kb|g.3043.peg.1712

201. isotetradecanoyl-lipoteichoic acid synthesis (n=24), linked, glucose substituted, EC 2.4.1.52
   24 UDP-glucose + Isotetradecanoyllipoteichoic acid (n=24), linked, unsubstituted <-> 24 UDP + Isotetradecanoyllipoteichoic acid (n=24), linked, glucose substituted  (cytosol_0)
   Genes: kb|g.3043.peg.1712

202. Sulfate adenyltransferase
   H2O + ATP + GTP + Sulfate <-> Phosphate + PPi + GDP + APS  (cytosol_0)
   Genes: (kb|g.3043.peg.3188) and (kb|g.3043.peg.3840)

203. RNA transcription
   -> RNA transcription  (cytosol_0)
   Genes: (kb|g.3043.peg.1092) and (kb|g.3043.peg.1209) and (kb|g.3043.peg.1326) and unknown gene and (kb|g.3043.peg.2430) and unknown genes and (kb|g.3043.peg.794) and (kb|g.3043.peg.2390) and (kb|g.3043.peg.1475) and (kb|g.3043.peg.2241) and unknown gene and (kb|g.3043.peg.513)

204. 1-hexadecanoyl-sn-glycerol 3-phosphate O-acyltransferase (n-C16:0), EC 2.3.1.51
   Palmitoyl-ACP + 1-hexadecanoyl-sn-glycerol 3-phosphate -> ACP + 1,2-dihexadecanoyl-sn-glycerol 3-phosphate  (cytosol_0)
   Genes: kb|g.3043.peg.2108

205. 12-methyl-trans-tridec-2-enoyl-ACP:NAD+ oxidoreductase (A-specific), EC 1.3.1.0
   NADH + H+ + 12-methyl-trans-tridec-2-enoyl-ACP -> NAD + 12-methyl-tridecanoyl-ACP  (cytosol_0)
   Genes: kb|g.3043.peg.2941

206. 12-methyl-tridecanoyl-ACP:malonyl-[acyl-carrier-protein] C-acyltransferase (decarboxylating), EC 2.3.1.0
   H+ + Malonyl-acyl-carrierprotein- + 12-methyl-tridecanoyl-ACP -> CO2 + ACP + 14-methyl-3-oxo-pentadecanoyl-ACP  (cytosol_0)
   Genes: (kb|g.3043.peg.3088) and ((kb|g.3043.peg.1213) or (kb|g.3043.peg.1504) or (kb|g.3043.peg.1663))

207. 14-methyl-3-oxo-pentadecanoyl-ACP:NADP+ oxidoreductase, EC 1.1.1.0
   NADPH + H+ + 14-methyl-3-oxo-pentadecanoyl-ACP <-> NADP + 14-methyl-3-hydroxy-pentadecanoyl-ACP  (cytosol_0)
   Genes: (kb|g.3043.peg.1300) or (kb|g.3043.peg.1716) or (kb|g.3043.peg.3681)

208. FACOAL170(ISO), EC 6.2.1.3
   ATP + CoA + H+ + fa11 -> PPi + AMP + fa11coa  (cytosol_0)
   Genes: (kb|g.3043.peg.75) or (kb|g.3043.peg.1257) or (kb|g.3043.peg.553) or (kb|g.3043.peg.3597) or (kb|g.3043.peg.2925)

209. Acetyl-CoA:maltose O-acetyltransferase, EC 2.3.1.79
   Acetyl-CoA + Maltose -> CoA + Acetyl-maltose  (cytosol_0)
   Genes: (kb|g.3043.peg.457) or (kb|g.3043.peg.4004) or (kb|g.3043.peg.3514)

210. citrate hydro-lyase, EC 4.2.1.3
   Citrate <-> Isocitrate  (cytosol_0)
   Genes: unknown genes and (kb|g.3043.peg.2608)

211. Biotin synthase, EC 2.8.1.6
   S-Adenosyl-L-methionine + S + Dethiobiotin -> L-Methionine + H+ + BIOT + 5'-Deoxyadenosine  (cytosol_0)
   Genes: kb|g.3043.peg.1772

212. NG,NG-Dimethyl-L-arginine dimethylamidohydrolase, EC 3.5.3.18
   H2O + NG,NG-Dimethyl-L-arginine -> Citrulline + (CH3)2NH  (cytosol_0)
   Genes: kb|g.3043.peg.2358

213. myristoyl-lipoteichoic acid synthesis (n=24), linked, glucose substituted, EC 2.4.1.52
   24 UDP-glucose + Myristoyllipoteichoic acid (n=24), linked, unsubstituted <-> 24 UDP + Myristoyllipoteichoic acid (n=24), linked, glucose substituted  (cytosol_0)
   Genes: kb|g.3043.peg.1712

214. Cystathionine L-homocysteine-lyase (deaminating), EC 4.4.1.8
   H2O + Cystathionine -> NH3 + Pyruvate + Homocysteine  (cytosol_0)
   Genes: (kb|g.3043.peg.3488) or (kb|g.3043.peg.124)

215. rxn05938, EC 1.2.7.1
   CO2 + Acetyl-CoA + H+ + Reducedferredoxin <-> CoA + Pyruvate + Oxidizedferredoxin  (cytosol_0)
   Genes: kb|g.3043.peg.655

216. 2-Acetolactate pyruvate-lyase (carboxylating), EC 2.2.1.6
   TPP + ALCTT <-> Pyruvate + 2-Hydroxyethyl-ThPP  (cytosol_0)
   Genes: (kb|g.3043.peg.3842) and (kb|g.3043.peg.3158)

217. (S)-2-Aceto-2-hydroxybutanoate pyruvate-lyase (carboxylating), EC 2.2.1.6
   2-Oxobutyrate + 2-Hydroxyethyl-ThPP <-> TPP + 2-Aceto-2-hydroxybutanoate  (cytosol_0)
   Genes: (kb|g.3043.peg.3842) and (kb|g.3043.peg.3158)

218. 2-oxoglutarate synthase (rev), EC 1.2.7.3
   CO2 + H+ + Succinyl-CoA + Reducedferredoxin <-> CoA + 2-Oxoglutarate + Oxidizedferredoxin  (cytosol_0)
   Genes: (kb|g.3043.peg.2958) or ((kb|g.3043.peg.2006) or (kb|g.3043.peg.1800)) or ((kb|g.3043.peg.2475) or (kb|g.3043.peg.1462)) or (kb|g.3043.peg.2092)

219. 4-methyl-trans-pent-2-enoyl-ACP:NAD+ oxidoreductase (A-specific), EC 1.3.1.0
   NADH + H+ + 4-methyl-trans-pent-2-enoyl-ACP -> NAD + 4-methyl-pentanoyl-ACP  (cytosol_0)
   Genes: kb|g.3043.peg.2941

220. 4-methyl-pentanoyl-ACP:malonyl-[acyl-carrier-protein] C-acyltransferase (decarboxylating), EC 2.3.1.0
   H+ + Malonyl-acyl-carrierprotein- + 4-methyl-pentanoyl-ACP -> CO2 + ACP + 6-methyl-3-oxo-heptanoyl-ACP  (cytosol_0)
   Genes: (kb|g.3043.peg.3088) and ((kb|g.3043.peg.1213) or (kb|g.3043.peg.1504) or (kb|g.3043.peg.1663))

221. 6-methyl-3-oxo-heptanoyl-ACP:NADP+ oxidoreductase, EC 1.1.1.0
   NADPH + H+ + 6-methyl-3-oxo-heptanoyl-ACP <-> NADP + 6-methyl-3-hydroxy-heptanoyl-ACP  (cytosol_0)
   Genes: (kb|g.3043.peg.1300) or (kb|g.3043.peg.1716) or (kb|g.3043.peg.3681)

222. FACOAL140(ISO), EC 6.2.1.3
   ATP + CoA + H+ + fa1 -> PPi + AMP + fa1coa  (cytosol_0)
   Genes: (kb|g.3043.peg.75) or (kb|g.3043.peg.1257) or (kb|g.3043.peg.553) or (kb|g.3043.peg.3597) or (kb|g.3043.peg.2925)

223. 6-methyl-trans-hept-2-enoyl-ACP:NAD+ oxidoreductase (A-specific), EC 1.3.1.0
   NADH + H+ + 6-methyl-trans-hept-2-enoyl-ACP -> NAD + 6-methyl-heptanoyl-ACP  (cytosol_0)
   Genes: kb|g.3043.peg.2941

224. 6-methyl-heptanoyl-ACP:malonyl-[acyl-carrier-protein] C-acyltransferase (decarboxylating), EC 2.3.1.0
   H+ + Malonyl-acyl-carrierprotein- + 6-methyl-heptanoyl-ACP -> CO2 + ACP + 8-methyl-3-oxo-nonanoyl-ACP  (cytosol_0)
   Genes: (kb|g.3043.peg.3088) and ((kb|g.3043.peg.1213) or (kb|g.3043.peg.1504) or (kb|g.3043.peg.1663))

225. 8-methyl-3-oxo-nonanoyl-ACP:NADP+ oxidoreductase, EC 1.1.1.0
   NADPH + H+ + 8-methyl-3-oxo-nonanoyl-ACP <-> NADP + 8-methyl-3-hydroxy-nonanoyl-ACP  (cytosol_0)
   Genes: (kb|g.3043.peg.1300) or (kb|g.3043.peg.1716) or (kb|g.3043.peg.3681)

226. alpha-N-arabinofuranosidase, EC 3.2.1.55
   2 H2O + Arabinan -> 3 L-Arabinose  (cytosol_0)
   Genes: (kb|g.3043.peg.3115) or (kb|g.3043.peg.3599) or (kb|g.3043.peg.1748)

227. diacylglycerol kinase (n-C14:1), EC 2.7.1.107
   ATP + 1,2-Diacyl-sn-glycerol ditetradec-7-enoyl <-> ADP + 1,2-ditetradec-7-enoyl-sn-glycerol 3-phosphate  (cytosol_0)
   Genes: kb|g.3043.peg.1738

228. CDP-diacylglycerol synthetase (n-C14:1), EC 2.7.7.41
   CTP + 1,2-ditetradec-7-enoyl-sn-glycerol 3-phosphate <-> PPi + CDP-1,2-ditetradec-7-enoylglycerol  (cytosol_0)
   Genes: kb|g.3043.peg.2374

229. Phosphatidylserine syntase (n-C14:1), EC 2.7.8.8
   L-Serine + CDP-1,2-ditetradec-7-enoylglycerol -> CMP + H+ + phosphatidylserine ditetradec-7-enoyl  (cytosol_0)
   Genes: kb|g.3043.peg.3201

230. Phosphatidylserine decarboxylase (n-C14:1), EC 4.1.1.65
   2 H+ + phosphatidylserine ditetradec-7-enoyl <-> CO2 + phosphatidylethanolamine ditetradec-7-enoyl  (cytosol_0)
   Genes: kb|g.3043.peg.3051

231. MECDPDH
   NADH + H+ + 2-C-methyl-D-erythritol2-4-cyclodiphosphate -> H2O + NAD + 1-Hydroxy-2-methyl-2-butenyl 4-diphosphate  (cytosol_0)
   Genes: kb|g.3043.peg.2822

232. stearoyl-lipoteichoic acid synthesis (n=24), linked, glucose substituted, EC 2.4.1.52
   24 UDP-glucose + Stearoyllipoteichoic acid (n=24), linked, unsubstituted <-> 24 UDP + Stearoyllipoteichoic acid (n=24), linked, glucose substituted  (cytosol_0)
   Genes: kb|g.3043.peg.1712

233. guanylate kinase (GMP:dATP)
   dATP + GMP <-> GDP + dADP  (cytosol_0)
   Genes: kb|g.3043.peg.1592

234. FACOAL150(anteiso), EC 6.2.1.3
   ATP + CoA + H+ + fa4 -> PPi + AMP + fa4coa  (cytosol_0)
   Genes: (kb|g.3043.peg.75) or (kb|g.3043.peg.1257) or (kb|g.3043.peg.553) or (kb|g.3043.peg.3597) or (kb|g.3043.peg.2925)

235. palmitoyl-lipoteichoic acid synthesis (n=24), linked, N-acetylglucosamine substituted, EC 2.7.8.-
   24 UDP-N-acetylglucosamine + Palmitoyllipoteichoic acid (n=24), linked, unsubstituted <-> 24 UDP + Palmitoyllipoteichoic acid (n=24), linked, N-acetyl-D-glucosamine  (cytosol_0)
   Genes: kb|g.3043.peg.3397

236. 1-hexadec-7-enoyl-sn-glycerol 3-phosphate O-acyltransferase (n-C16:1), EC 2.3.1.51
   Hexadecenoyl-ACP + 1-hexadec-9-enoyl-sn-glycerol 3-phosphate -> ACP + 1,2-dihexadec-9-enoyl-sn-glycerol 3-phosphate  (cytosol_0)
   Genes: kb|g.3043.peg.2108

237. adenylate kinase (Inorganic triphosphate)
   AMP + H+ + Triphosphate <-> ADP + PPi  (cytosol_0)
   Genes: (kb|g.3043.peg.3976) or (kb|g.3043.peg.3450)

238. isotetradecanoyl-lipoteichoic acid synthesis (n=24), linked, N-acetylglucosamine substituted, EC 2.7.8.-
   24 UDP-N-acetylglucosamine + Isotetradecanoyllipoteichoic acid (n=24), linked, unsubstituted <-> 24 UDP + Isotetradecanoyllipoteichoic acid (n=24), linked, N-acetyl-D-glucosamine  (cytosol_0)
   Genes: kb|g.3043.peg.3397

239. 1L-myo-Inositol-1-phosphate lyase (isomerizing)
   Inositol 1-phosphate <-> D-glucose-6-phosphate  (cytosol_0)
   Genes: kb|g.3043.peg.3968

240. FACOAL170(anteiso), EC 6.2.1.3
   ATP + CoA + H+ + fa12 -> PPi + AMP + fa12coa  (cytosol_0)
   Genes: (kb|g.3043.peg.75) or (kb|g.3043.peg.1257) or (kb|g.3043.peg.553) or (kb|g.3043.peg.3597) or (kb|g.3043.peg.2925)

241. 1-octadecanoyl-sn-glycerol 3-phosphate O-acyltransferase (n-C18:0), EC 2.3.1.51
   Octadecanoyl-ACP + 1-octadecanoyl-sn-glycerol 3-phosphate -> ACP + 1,2-dioctadecanoyl-sn-glycerol 3-phosphate  (cytosol_0)
   Genes: kb|g.3043.peg.2108

242. isoheptadecanoyl-lipoteichoic acid synthesis (n=24), linked, N-acetylglucosamine substituted, EC 2.7.8.-
   24 UDP-N-acetylglucosamine + Isoheptadecanoyllipoteichoic acid (n=24), linked, unsubstituted <-> 24 UDP + Isoheptadecanoyllipoteichoic acid (n=24), linked, N-acetyl-D-glucosamine  (cytosol_0)
   Genes: kb|g.3043.peg.3397

243. Undecaprenyl-diphospho-N-acetylmuramoyl-(N-acetylglucosamine)-, EC 6.3.1.2
   ATP + NH3 + Undecaprenyl-diphospho-N-acetylmuramoyl-(N-acetylglucosamine)-L-alanyl-D-glutamyl-L-lysyl-D-alanyl-D-alanine -> ADP + Phosphate + H+ + Undecaprenyl-diphospho-N-acetylmuramoyl-(N-acetylglucosamine)-L-alanyl-D-glutaminyl-L-lysyl-D-alanyl-D-alanine  (cytosol_0)
   Genes: kb|g.3043.peg.926

244. cpd00155 phosphorylase
   Phosphate + H+ + Glycogen <-> Glucose-1-phosphate + glycogen(n-1)  (cytosol_0)
   Genes: (kb|g.3043.peg.686) or (kb|g.3043.peg.3767)

245. aminopeptidase
   H2O + gly-pro-L -> Glycine + H+ + L-Proline  (cytosol_0)
   Genes: ((kb|g.3043.peg.2632) or (kb|g.3043.peg.2154)) or (kb|g.3043.peg.1248) or (kb|g.3043.peg.3617) or (kb|g.3043.peg.1248) or ((kb|g.3043.peg.292) or (kb|g.3043.peg.2713))

246. aminopeptidase, EC 3.4.13.18
   H2O + Ala-Leu -> L-Alanine + L-Leucine  (cytosol_0)
   Genes: ((kb|g.3043.peg.2632) or (kb|g.3043.peg.2154)) or (kb|g.3043.peg.1248) or (kb|g.3043.peg.3617) or (kb|g.3043.peg.1248) or ((kb|g.3043.peg.292) or (kb|g.3043.peg.2713))

247. 8-methyl-trans-non-2-enoyl-ACP:NAD+ oxidoreductase (A-specific), EC 1.3.1.0
   NADH + H+ + 8-methyl-trans-non-2-enoyl-ACP -> NAD + 8-methyl-nonanoyl-ACP  (cytosol_0)
   Genes: kb|g.3043.peg.2941

248. 8-methyl-nonanoyl-ACP:malonyl-[acyl-carrier-protein] C-acyltransferase (decarboxylating), EC 2.3.1.0
   H+ + Malonyl-acyl-carrierprotein- + 8-methyl-nonanoyl-ACP -> CO2 + ACP + 10-methyl-3-oxo-undecanoyl-ACP  (cytosol_0)
   Genes: (kb|g.3043.peg.3088) and ((kb|g.3043.peg.1213) or (kb|g.3043.peg.1504) or (kb|g.3043.peg.1663))

249. 10-methyl-3-oxo-undecanoyl-ACP:NADP+ oxidoreductase, EC 1.1.1.0
   NADPH + H+ + 10-methyl-3-oxo-undecanoyl-ACP <-> NADP + 10-methyl-3-hydroxy-undecanoyl-ACP  (cytosol_0)
   Genes: (kb|g.3043.peg.1300) or (kb|g.3043.peg.1716) or (kb|g.3043.peg.3681)

250. 1-tetradec-7-enoyl-sn-glycerol 3-phosphate O-acyltransferase (n-C14:1), EC 2.3.1.51
   Tetradecenoyl-ACP + 1-tetradec-7-enoyl-sn-glycerol 3-phosphate -> ACP + 1,2-ditetradec-7-enoyl-sn-glycerol 3-phosphate  (cytosol_0)
   Genes: kb|g.3043.peg.2108

251. fatty-acid--CoA ligase (octadecenoate)
   ATP + CoA + H+ + octadecenoate -> PPi + AMP + Octadecenoyl-CoA  (cytosol_0)
   Genes: (kb|g.3043.peg.75) or (kb|g.3043.peg.1257) or (kb|g.3043.peg.553) or (kb|g.3043.peg.3597) or (kb|g.3043.peg.2925)

252. anteisopentadecanoyl-lipoteichoic acid synthesis (n=24), linked, N-acetylglucosamine substituted, EC 2.7.8.-
   24 UDP-N-acetylglucosamine + Anteisopentadecanoyllipoteichoic acid (n=24), linked, unsubstituted <-> 24 UDP + Anteisopentadecanoyllipoteichoic acid (n=24), linked, N-acetyl-D-glucosamine  (cytosol_0)
   Genes: kb|g.3043.peg.3397

253. Glycerone phosphate phosphohydrolase (alkaline optimum), EC 3.1.3.1, 3.1.3.2
   H2O + Glycerone-phosphate -> Phosphate + H+ + Glycerone  (cytosol_0)
   Genes: (kb|g.3043.peg.3518) or (kb|g.3043.peg.2906)

254. Acetamide amidohydrolase, EC 3.5.1.4
   H2O + Acetamide -> NH3 + Acetate  (cytosol_0)
   Genes: kb|g.3043.peg.1259

255. 14-methyl-trans-pentadec-2-enoyl-ACP:NAD+ oxidoreductase (A-specific), EC 1.3.1.0
   NADH + H+ + 14-methyl-trans-pentadec-2-enoyl-ACP -> NAD + 14-methyl-pentadecanoyl-ACP  (cytosol_0)
   Genes: kb|g.3043.peg.2941

256. 1-tetradecanoyl-sn-glycerol 3-phosphate O-acyltransferase (n-C14:0), EC 2.3.1.51
   Myristoyl-ACP + 1-tetradecanoyl-sn-glycerol 3-phosphate -> ACP + 1,2-ditetradecanoyl-sn-glycerol 3-phosphate  (cytosol_0)
   Genes: kb|g.3043.peg.2108

257. fatty-acid--CoA ligase (hexadecenoate), peroxisomal
   ATP + CoA + H+ + hexadecenoate -> PPi + AMP + Hexadecenoyl-CoA  (cytosol_0)
   Genes: (kb|g.3043.peg.75) or (kb|g.3043.peg.1257) or (kb|g.3043.peg.553) or (kb|g.3043.peg.3597) or (kb|g.3043.peg.2925)

258. isoheptadecanoyl-lipoteichoic acid synthesis (n=24), linked, glucose substituted, EC 2.4.1.52
   24 UDP-glucose + Isoheptadecanoyllipoteichoic acid (n=24), linked, unsubstituted <-> 24 UDP + Isoheptadecanoyllipoteichoic acid (n=24), linked, glucose substituted  (cytosol_0)
   Genes: kb|g.3043.peg.1712

259. Spermidine acetyltransferase (N8), EC 2.3.1.57
   Acetyl-CoA + Spermidine -> CoA + H+ + N8-Acetylspermidine  (cytosol_0)
   Genes: kb|g.3043.peg.2715

260. isopentadecanoyl-lipoteichoic acid synthesis (n=24), linked, N-acetylglucosamine substituted, EC 2.7.8.-
   24 UDP-N-acetylglucosamine + Isopentadecanoyllipoteichoic acid (n=24), linked, unsubstituted <-> 24 UDP + Isopentadecanoyllipoteichoic acid (n=24), linked, N-acetyl-D-glucosamine  (cytosol_0)
   Genes: kb|g.3043.peg.3397

261. O-Succinylbenzoyl-CoA 1,4-dihydroxy-2-naphthoate-lyase, EC 4.1.3.36
   Succinylbenzoyl-CoA -> CoA + 1-4-Dihydroxy-2-naphthoate  (cytosol_0)
   Genes: kb|g.3043.peg.3485

262. rxn04132
   H2O + 5-Hydroxyisourate -> CO2 + (R)-Allantoin  (cytosol_0)
   Genes: unknown gene

263. rxn04133
   H2O + 5-Hydroxyisourate -> CO2 + Allantoin  (cytosol_0)
   Genes: unknown gene

264. 2-octaprenylphenol hydroxylase
   O2 + 2 2-Octaprenylphenol -> 2 2-Octaprenyl-6-hydroxyphenol  (cytosol_0)
   Genes: unknown gene

265. 2-octaprenyl-6-methoxyphenol hydroxylase
   O2 + 2-Octaprenyl-6-methoxyphenol -> H2O + 2-Octaprenyl-6-methoxy-1,4-benzoquinone  (cytosol_0)
   Genes: unknown gene

266. Lysophospholipase L1 (2-acylglycerophosphoglycerol, n-C18:0) (periplasm), EC 3.1.1.5
   H+ + ocdca + Glycerophosphoglycerol -> H2O + 1-Acyl-sn-glycero-3-phosphoglycerol octadecanoyl  (cytosol_0)
   Genes: unknown gene

267. Phospholipase A2 (phosphatidylglycerol, n-C18:0) (periplasm), EC 3.1.1.4
   H+ + ocdca + 1-Acyl-sn-glycero-3-phosphoglycerol octadecanoyl -> H2O + Phosphatidylglycerol dioctadecanoyl  (cytosol_0)
   Genes: unknown gene

268. Phospholipase A2 (phosphatidate, n-C12:0) (periplasm), EC 3.1.1.4
   H+ + ddca + 1-dodecanoyl-sn-glycerol 3-phosphate -> H2O + 1,2-didodecanoyl-sn-glycerol 3-phosphate  (cytosol_0)
   Genes: unknown gene

269. cob(II)yrinic acid a,c-diamide reductase
   NAD + H+ + 2 Cob(I)yrinate diamide -> NADH + 2 Cob(II)yrinate diamide  (cytosol_0)
   Genes: unknown gene

270. LPS heptose kinase I (LPS core synthesis)
   ATP + heptosyl-heptosyl-kdo2-lipidA -> ADP + phospho-heptosyl-heptosyl-kdo2-lipidA  (cytosol_0)
   Genes: unknown gene

271. heptosyltransferase III (LPS core synthesis)
   ADP-L-glycero-D-manno-heptose + phospho-heptosyl-heptosyl-kdo2-lipidA -> ADP + heptosyl-phospho-heptosyl-heptosyl-kdo2-lipidA  (cytosol_0)
   Genes: unknown gene

272. LPS heptose kinase II (LPS core synthesis)
   ATP + heptosyl-phospho-heptosyl-heptosyl-kdo2-lipidA -> ADP + phospho-heptosyl-phospho-heptosyl-heptosyl-kdo2-lipidA  (cytosol_0)
   Genes: unknown gene

273. 3-deoxy-D-manno-octulosonic acid transferase III (LPS core biosynthesis)
   CMP-KDO + phospho-heptosyl-phospho-heptosyl-heptosyl-kdo2-lipidA -> CMP + kdo-phospho-heptosyl-phospho-heptosyl-heptosyl-kdo2-lipidA  (cytosol_0)
   Genes: unknown gene

274. rhamnosyltransferase I (LPS core biosynthesis)
   dTDP-rhamnose + kdo-phospho-heptosyl-phospho-heptosyl-heptosyl-kdo2-lipidA -> dTDP + inner core oligosaccharide lipid A  (cytosol_0)
   Genes: unknown gene

275. glucosyltransferase I (LPS core synthesis)
   UDP-glucose + inner core oligosaccharide lipid A -> UDP + glucosyl-inner core oligosaccharide lipid A  (cytosol_0)
   Genes: unknown gene

276. galactosyltransferase I (LPS core synthesis)
   UDP-glucose + glucosyl-inner core oligosaccharide lipid A -> UDP + galactosyl-glucosyl-inner core oligosaccharide lipid A  (cytosol_0)
   Genes: unknown gene

277. glucosyltransferase II (LPS core synthesis)
   UDP-glucose + galactosyl-glucosyl-inner core oligosaccharide lipid A -> UDP + glucosyl-galactosyl-glucosyl-inner core oligosaccharide lipid A  (cytosol_0)
   Genes: unknown gene

278. glucosyltransferase III (LPS core synthesis)
   UDP-glucose + glucosyl-galactosyl-glucosyl-inner core oligosaccharide lipid A -> UDP + glucosyl-glucosyl-galactosyl-glucosyl-inner core oligosaccharide lipid A  (cytosol_0)
   Genes: unknown gene

279. heptosyltransferase IV (LPS core synthesis)
   ADP-L-glycero-D-manno-heptose + glucosyl-glucosyl-galactosyl-glucosyl-inner core oligosaccharide lipid A -> ADP + core oligosaccharide lipid A  (cytosol_0)
   Genes: unknown gene

280. fumarate reductase, EC 1.3.99.1
   Fumarate + Menaquinol 8 <-> Succinate + Menaquinone 8  (cytosol_0)
   Genes: ((kb|g.3043.peg.1787) and (kb|g.3043.peg.1405)) or (kb|g.3043.peg.1405)

281. fumarate reductase, EC 1.3.99.1
   Fumarate + 2-Demethylmenaquinol 8 <-> Succinate + 2-Demethylmenaquinone 8  (cytosol_0)
   Genes: ((kb|g.3043.peg.1787) and (kb|g.3043.peg.1405)) or (kb|g.3043.peg.1405)

282. NADH dehydrogenase (demethylmenaquinone-8 & 0 protons), EC 1.6.5.2, 1.6.5.3
   NADH + H+ + 2-Demethylmenaquinone 8 -> NAD + 2-Demethylmenaquinol 8  (cytosol_0)
   Genes: kb|g.3043.peg.3787

283. S-adenosylmethione:2-demethylmenaquinone methyltransferase
   S-Adenosyl-L-methionine + 2-Demethylmenaquinone 8 -> S-Adenosyl-homocysteine + H+ + Menaquinone 8  (cytosol_0)
   Genes: unknown gene

284. NADH dehydrogenase (menaquinone-8 & 0 protons), EC 1.6.5.3
   NADH + H+ + Menaquinone 8 -> NAD + Menaquinol 8  (cytosol_0)
   Genes: kb|g.3043.peg.3787

285. dihydroorotic acid (menaquinone-8), EC 1.3.3.1
   S-Dihydroorotate + Menaquinone 8 -> Orotate + Menaquinol 8  (cytosol_0)
   Genes: (kb|g.3043.peg.880) and (kb|g.3043.peg.750)

286. Acetyl-CoA:carbon-dioxide ligase (ADP-forming), EC 6.4.1.2
   Acetyl-CoA + Carboxybiotin-carboxyl-carrier protein -> Malonyl-CoA + Holo-[carboxylase]  (cytosol_0)
   Genes: ((kb|g.3043.peg.2361) or (kb|g.3043.peg.2599)) and ((kb|g.3043.peg.2361) or (kb|g.3043.peg.2599))

287. biotin-carboxyl-carrier-protein:carbon-dioxide ligase (ADP-forming), EC 6.3.4.14
   ATP + H2CO3 + Holo-[carboxylase] <-> ADP + Phosphate + H+ + Carboxybiotin-carboxyl-carrier protein  (cytosol_0)
   Genes: ((kb|g.3043.peg.2954) or (kb|g.3043.peg.2519)) and ((kb|g.3043.peg.2199) or (kb|g.3043.peg.2819)) and unknown genes